A KEGG organism pathway
Organism: Mycobacterium tuberculosis CCDC5079 (Prokaryotes > Bacteria > Actinomycetota > Mycobacterium)
Derived from the reference map by orthology, which does not show that the pathway is active here.

## Reaction sequence 1
(1) Pyruvate => (S)-2-Acetolactate. (S)-2-Acetolactate + CO2 <=> 2 Pyruvate (R00226, EC 2.2.1.6). Catalysed by acetolactate synthase I/II/III large subunit: CCDC5079_3212, CCDC5079_3247, CCDC5079_2758; acetolactate synthase I/III small subunit: CCDC5079_2757.
(2) (S)-2-Acetolactate <=> 3-Hydroxy-3-methyl-2-oxobutanoic acid (R05071, EC 1.1.1.86). Catalysed by ketol-acid reductoisomerase: CCDC5079_2756.
(3) 3-Hydroxy-3-methyl-2-oxobutanoic acid <=> (R)-2,3-Dihydroxy-3-methylbutanoate. (R)-2,3-Dihydroxy-3-methylbutanoate + NADP+ <=> 3-Hydroxy-3-methyl-2-oxobutanoic acid + NADPH + H+ (R04440, EC 1.1.1.86). Catalysed by ketol-acid reductoisomerase: CCDC5079_2756.
* Alternative to steps 2-3: (S)-2-Acetolactate => (R)-2,3-Dihydroxy-3-methylbutanoate. (R)-2,3-Dihydroxy-3-methylbutanoate + NADP+ <=> (S)-2-Acetolactate + NADPH + H+ (R04439, EC 1.1.1.86). Catalysed by ketol-acid reductoisomerase: CCDC5079_2756.
(4) (R)-2,3-Dihydroxy-3-methylbutanoate => 3-Methyl-2-oxobutanoic acid. (R)-2,3-Dihydroxy-3-methylbutanoate <=> 3-Methyl-2-oxobutanoic acid + H2O (R04441, EC 4.2.1.9). Catalysed by dihydroxy-acid dehydratase: CCDC5079_0174.
(5) 3-Methyl-2-oxobutanoic acid => L-Valine. L-Valine + 2-Oxoglutarate <=> 3-Methyl-2-oxobutanoic acid + L-Glutamate (R01214, EC 2.6.1.42). Catalysed by branched-chain amino acid aminotransferase: CCDC5079_2045.
(6) New starting compound: 2-Oxobutanoate => (S)-2-Aceto-2-hydroxybutanoate. Pyruvate + 2-Oxobutanoate <=> (S)-2-Aceto-2-hydroxybutanoate + CO2 (R08648, EC 2.2.1.6). Catalysed by acetolactate synthase I/II/III large subunit: CCDC5079_3212, CCDC5079_3247, CCDC5079_2758; acetolactate synthase I/III small subunit: CCDC5079_2757.
(7) (S)-2-Aceto-2-hydroxybutanoate <=> (R)-3-Hydroxy-3-methyl-2-oxopentanoate (R05069, EC 1.1.1.86). Catalysed by ketol-acid reductoisomerase: CCDC5079_2756.
(8) (R)-3-Hydroxy-3-methyl-2-oxopentanoate <=> (R)-2,3-Dihydroxy-3-methylpentanoate. (R)-2,3-Dihydroxy-3-methylpentanoate + NADP+ <=> (R)-3-Hydroxy-3-methyl-2-oxopentanoate + NADPH + H+ (R05068, EC 1.1.1.86). Catalysed by ketol-acid reductoisomerase: CCDC5079_2756.
(9) (R)-2,3-Dihydroxy-3-methylpentanoate => (S)-3-Methyl-2-oxopentanoic acid. (R)-2,3-Dihydroxy-3-methylpentanoate <=> (S)-3-Methyl-2-oxopentanoic acid + H2O (R05070, EC 4.2.1.9). Catalysed by dihydroxy-acid dehydratase: CCDC5079_0174.
(10) (S)-3-Methyl-2-oxopentanoic acid => L-Isoleucine. L-Isoleucine + 2-Oxoglutarate <=> (S)-3-Methyl-2-oxopentanoic acid + L-Glutamate (R02199, EC 2.6.1.42). Catalysed by branched-chain amino acid aminotransferase: CCDC5079_2045.

## Reaction sequence 2
(1) 3-Methyl-2-oxobutanoic acid + Acetyl-CoA => alpha-Isopropylmalate. alpha-Isopropylmalate + CoA <=> Acetyl-CoA + 3-Methyl-2-oxobutanoic acid + H2O (R01213, EC 2.3.3.13). Catalysed by 2-isopropylmalate synthase: CCDC5079_3442.
(2) alpha-Isopropylmalate <=> (2R,3S)-3-Isopropylmalate. alpha-Isopropylmalate <=> 2-Isopropylmaleate + H2O (R03968, EC 4.2.1.33). Catalysed by 3-isopropylmalate/(R)-2-methylmalate dehydratase large subunit: CCDC5079_2744; 3-isopropylmalate/(R)-2-methylmalate dehydratase small subunit: CCDC5079_2743. Then: (2R,3S)-3-Isopropylmalate <=> 2-Isopropylmaleate + H2O (R04001, EC 4.2.1.33). Catalysed by 3-isopropylmalate/(R)-2-methylmalate dehydratase large subunit: CCDC5079_2744; 3-isopropylmalate/(R)-2-methylmalate dehydratase small subunit: CCDC5079_2743.
(3) (2R,3S)-3-Isopropylmalate => 4-Methyl-2-oxopentanoate. (2R,3S)-3-Isopropylmalate + NAD+ <=> (2S)-2-Isopropyl-3-oxosuccinate + NADH + H+ (R04426, EC 1.1.1.85). Catalysed by 3-isopropylmalate dehydrogenase: CCDC5079_2750. Then: 4-Methyl-2-oxopentanoate + CO2 <=> (2S)-2-Isopropyl-3-oxosuccinate (R01652). Non-enzymatic.

## Reaction sequence 3 (genes listed for only part of it)
(1) Pyruvate => (R)-2-Methylmalate. Reaction R07399. No gene is listed for this step.
(2) (R)-2-Methylmalate => 2-Methylmaleate. (R)-2-Methylmalate <=> 2-Methylmaleate + H2O (R03896, EC 4.2.1.35). Catalysed by 3-isopropylmalate/(R)-2-methylmalate dehydratase large subunit: CCDC5079_2744; 3-isopropylmalate/(R)-2-methylmalate dehydratase small subunit: CCDC5079_2743.
(3) 2-Methylmaleate => D-erythro-3-Methylmalate. 2-Methylmaleate + H2O <=> D-erythro-3-Methylmalate (R03898, EC 4.2.1.35). Catalysed by 3-isopropylmalate/(R)-2-methylmalate dehydratase large subunit: CCDC5079_2744; 3-isopropylmalate/(R)-2-methylmalate dehydratase small subunit: CCDC5079_2743.
(4) D-erythro-3-Methylmalate => 2-Oxobutanoate. 2-Oxobutanoate + CO2 + NADH + H+ <=> D-erythro-3-Methylmalate + NAD+ (R00994, EC 1.1.1.85). Catalysed by 3-isopropylmalate dehydrogenase: CCDC5079_2750.

## Further reactions
* L-Threonine => 2-Oxobutanoate. L-Threonine <=> 2-Oxobutanoate + Ammonia (R00996, EC 4.3.1.19). Catalysed by threonine dehydratase: CCDC5079_1455.
* 3-Methyl-2-oxobutanoic acid <=> L-Valine. L-Valine + Pyruvate <=> 3-Methyl-2-oxobutanoic acid + L-Alanine (R01215, EC 2.6.1.66). Catalysed by alanine-synthesizing transaminase: CCDC5079_0314.
* L-Leucine <=> 4-Methyl-2-oxopentanoate. L-Leucine + 2-Oxoglutarate <=> 4-Methyl-2-oxopentanoate + L-Glutamate (R01090, EC 2.6.1.42). Catalysed by branched-chain amino acid aminotransferase: CCDC5079_2045.

Name of this pathway: Valine, leucine and isoleucine biosynthesis - Mycobacterium tuberculosis CCDC5079
KEGG pathway mte00290
Class: Metabolism > Amino acid metabolism

## Modules complete in this genome
* Valine/isoleucine biosynthesis, pyruvate => valine / 2-oxobutanoate => isoleucine (M00019)
* Isoleucine biosynthesis, threonine => 2-oxobutanoate => isoleucine (M00570)
* Leucine biosynthesis, 2-oxoisovalerate => 2-oxoisocaproate (M00432)
